1950683.0 (lanl/friendlyNets): One carbon pool by folate
Organism: Bacteroidales bacterium UBA6360
9 reactions and 9 genes.
The model file names no subsystems; reactions are grouped by the subsystem or pathway that their identifiers have in BiGG, VMH, KEGG or MetaCyc, so a group may be only a fragment of its pathway.

- 5-Methyltetrahydrofolate + NADP <=> 5-10-Methylenetetrahydrofolate + NADPH + H+ in the cytosol. 5-methyltetrahydrofolate:NADP+ oxidoreductase (EC 1.5.1.20), encoded by MDA3823444.1.
- NADP + 5-10-Methylenetetrahydrofolate <=> 5-10-Methenyltetrahydrofolate + NADPH in the cytosol. 5,10-methylenetetrahydrofolate:NADP+ oxidoreductase (EC 1.5.1.5), encoded by MDA3822066.1.
- H2O + 5-10-Methenyltetrahydrofolate <=> 10-Formyltetrahydrofolate + H+ in the cytosol. 5,10-Methenyltetrahydrofolate 5-hydrolase(decyclizing) (EC 3.5.4.9), encoded by MDA3822066.1.
- NH3 + 5-10-Methenyltetrahydrofolate => 5-Formiminotetrahydrofolate + 2 H+ in the cytosol. 5-Formiminotetrahydrofolate ammonia-lyase (cyclizing) (EC 4.3.1.4), encoded by MDA3821467.1.
- N-Formyl-GAR + 2 H+ + Tetrahydrofolate <=> GAR + H2O + 5-10-Methenyltetrahydrofolate in the cytosol. rxn03005 (EC 2.1.2.2), encoded by MDA3823298.1.
- H2O + 5-10-Methenyltetrahydrofolate <=> 5-Formyltetrahydrofolate + H+ in the cytosol. S-Aminomethyldihydrolipoylprotein:(6S)-tetrahydrofolate aminomethyltransferase (ammonia-forming) (EC 2.1.2.10), encoded by MDA3821436.1 or MDA3824309.1 or MDA3821913.1.
- Folate + NADPH + H+ => Dihydrofolate + NADP in the cytosol. Dihydrofolate:NADP+ oxidoreductase (EC 1.5.1.3), no gene assigned.
- NADPH + H+ + Dihydrofolate => NADP + Tetrahydrofolate in the cytosol. 5,6,7,8-Tetrahydrofolate:NADP+ oxidoreductase (EC 1.5.1.3), no gene assigned.
- ATP + Formate + Tetrahydrofolate => ADP + Phosphate + 10-Formyltetrahydrofolate in the cytosol. Formate:tetrahydrofolate ligase (ADP-forming) (EC 6.3.4.3), encoded by MDA3822050.1 or MDA3821852.1.

Genes: MDA3823444.1, MDA3822066.1, MDA3821467.1, MDA3822050.1, MDA3821852.1, MDA3823298.1, MDA3821436.1, MDA3824309.1, MDA3821913.1